Streptomycin biosynthesis in Bacillus thuringiensis (strain Al Hakam)
Subsystem of Path2Models BMID000000140824, a genome-scale metabolic model of Bacillus thuringiensis (strain Al Hakam). It holds 8 reactions and 9 genes.
The model assigns no subsystems; reactions are grouped by the KEGG pathway of their KEGG reaction, so a group may be only a fragment of its pathway. Arrows are two-way because the pipeline did not curate directions.

1. ATP:D-glucose 6-phosphotransferase (MNXR2720_i), EC 2.7.1.1, 2.7.1.2
   H(+) + beta-D-glucose 6-phosphate(2-) + ADP <=> ATP + D-glucopyranose  (intracellular)
   Genes: BALH_0398 or BALH_3857
   KEGG R00299

2. 1D-myo-Inositol 3-phosphate phosphohydrolase (MNXR3546_i), EC 3.1.3.25
   H2O + 1D-myo-inositol 3-phosphate(2-) <=> myo-inositol + phosphate  (intracellular)
   Genes: BALH_3584
   KEGG R01187

3. myo-Inositol:NAD+ 2-oxidoreductase (MNXR3109_i), EC 1.1.1.18
   H(+) + NADH(2-) + 2,4,6/3,5-pentahydroxycyclohexanone <=> myo-inositol + NAD(+)  (intracellular)
   Genes: BALH_2257
   KEGG R01183

4. dTDP-6-deoxy-L-talose:NADP+ 4-oxidoreductase (MNXR19172_i), EC 1.1.1.133, 1.1.1.134
   H(+) + dTDP-4-dehydro-6-deoxy-L-mannose(2-) + NADPH <=> NADP(+) + dTDP-6-deoxy-beta-L-mannose  (intracellular)
   Genes: BALH_1079
   KEGG R02776, R02777

5. dTDP-4-dehydro-6-deoxy-D-glucose 3,5-epimerase (MNXR20325_i), EC 5.1.3.13
   dTDP-4-dehydro-6-deoxy-L-mannose(2-) <=> dTDP-4-dehydro-6-deoxy-alpha-D-glucose  (intracellular)
   Genes: BALH_1076
   KEGG R06514

6. dTDPglucose 4,6-hydro-lyase (MNXR5009_i), EC 4.2.1.46
   H2O + dTDP-4-dehydro-6-deoxy-alpha-D-glucose <=> dTDP-alpha-D-glucose  (intracellular)
   Genes: BALH_1077
   KEGG R06513

7. dTTP:alpha-D-glucose-1-phosphate thymidylyltransferase (MNXR31449_i), EC 2.7.7.24, 2.7.7.33
   H(+) + diphosphate(3-) + dTDP-alpha-D-glucose <=> H(+) + dTTP(3-) + alpha-D-glucose 1-phosphate(2-)  (intracellular)
   Genes: BALH_1075
   KEGG R02328

8. alpha-D-Glucose 1-phosphate 1,6-phosphomutase (MNXR53829_i), EC 5.4.2.2, 5.4.2.5
   beta-D-glucose 6-phosphate(2-) <=> alpha-D-glucose 1-phosphate(2-)  (intracellular)
   Genes: BALH_4459
   KEGG R08639